# 2-Acyl-sn-glycero-3-phosphoglycerol (n-C12:0) metabolism (SMP0697794)

Organism: Enterobacter asburiae
Category: Metabolite Pathway / Metabolic
Propagated by homology from SMP0653530

## Description
The metabolism of 1-Acyl-sn-glycero-3-phosphoethanolamine compounds represents a tightly coordinated sequence of biosynthetic and degradative processes that connect lipid metabolism with central carbon pathways such as glycolysis. The pathway typically begins with the formation of glycerol 3-phosphate, generated through the NADPH-dependent reduction of dihydroxyacetone phosphate (DHAP) by glycerol-3-phosphate dehydrogenase, linking the lipid pathway to glycolytic intermediates. This glycerol 3-phosphate then serves as a foundational scaffold for phospholipid biosynthesis. In the first acylation step, glycerol-3-phosphate acyltransferase transfers an acyl group from a corresponding acyl-CoA (such as lauroyl-, myristoyl-, or palmitoyl-CoA) to the sn-1 position, producing a lysophosphatidic acid (LysoPA) species. A second acyl chain, typically unsaturated, is added at the sn-2 position by 1-acylglycerol-3-phosphate O-acyltransferase, forming a fully acylated phosphatidic acid (PA). This PA is then activated by CDP-diglyceride synthetase using cytidine triphosphate (CTP) to yield CDP-diacylglycerol (CDP-DG), a key intermediate in the biosynthesis of phospholipids. Through the action of phosphatidylserine synthase, L-serine is incorporated to form phosphatidylserine (PS), which is subsequently decarboxylated by phosphatidylserine decarboxylase to produce phosphatidylethanolamine (PE). This PE can then undergo N-acylation of its ethanolamine headgroup, catalyzed by phospholipase A1, which transfers an additional acyl group (often saturated) from an acyl-CoA to form 1-Acyl-sn-glycero-3-phosphoethanolamine (N-acyl-PE). At this point, the N-acyl-PE molecule may function as a membrane-associated signaling or structural lipid. However, it can also be routed back into central metabolism. Glycerophosphoryl diester phosphodiesterase hydrolyzes the compound to yield 1-acyl-sn-glycerol 3-phosphate, ethanolamine, and a proton. The liberated ethanolamine is further catabolized by ethanolamine ammonia-lyase, which converts it into acetaldehyde and ammonia. Acetaldehyde is then oxidized by acetaldehyde dehydrogenase in the presence of NAD⁺ and Coenzyme A to form acetyl-CoA, a core metabolic intermediate that feeds directly into the TCA cycle or glycolysis via the acetyl-CoA.